Cardiolipin Biosynthesis CL(12:0/i-12:0/20:0/i-21:0) (SMP0192804)

Organism: Homo sapiens
Category: Metabolite Pathway / Metabolic

Description
Cardiolipin (CL) is an important component of the inner mitochondrial membrane where it constitutes about 20% of the total lipid composition. It is essential for the optimal function of numerous enzymes that are involved in mitochondrial energy metabolism (Wikipedia). Cardiolipin biosynthesis occurs mainly in the mitochondria, but there also exists an alternative synthesis route for CDP-diacylglycerol that takes place in the endoplasmic reticulum. This second route may supplement this pathway. All membrane-localized enzymes are coloured dark green in the image. First, dihydroxyacetone phosphate (or glycerone phosphate) from glycolysis is used by the cytosolic enzyme glycerol-3-phosphate dehydrogenase [NAD(+)] to synthesize sn-glycerol 3-phosphate. Second, the mitochondrial outer membrane enzyme glycerol-3-phosphate acyltransferase esterifies an acyl-group to the sn-1 position of sn-glycerol 3-phosphate to form 1-acyl-sn-glycerol 3-phosphate (lysophosphatidic acid or LPA). Third, the enzyme 1-acyl-sn-glycerol-3-phosphate acyltransferase converts LPA into phosphatidic acid (PA or 1,2-diacyl-sn-glycerol 3-phosphate) by esterifying an acyl-group to the sn-2 position of the glycerol backbone. PA is then transferred to the inner mitochondrial membrane to continue cardiolipin synthesis. Fourth, magnesium-dependent phosphatidate cytidylyltransferase catalyzes the conversion of PA into CDP-diacylglycerol. Fifth, CDP-diacylglycerol--glycerol-3-phosphate 3-phosphatidyltransferase synthesizes phosphatidylglycerophosphate (PGP). Sixth, phosphatidylglycerophosphatase and protein-tyrosine phosphatase dephosphorylates PGP to form phosphatidylglycerol (PG). Last, cardiolipin synthase catalyzes the synthesis of cardiolipin by transferring a phosphatidyl group from a second CDP-diacylglycerol to PG. It requires a divalent metal cation cofactor.

References
PMID 16678169, PMID 21173190, PMID 22409430, PMID 18238778, PMID 16460752, PMID 24549054, PMID 7772607, PMID 14702039, PMID 17974005